Degradation of aromatic compounds - Cellulophaga lytica DSM 7489
KEGG pathway cly01220
Organism: Cellulophaga lytica DSM 7489 (Prokaryotes > Bacteria > Bacteroidota > Cellulophaga)
The steps and any description are KEGG's general ones. This genome's genes are matched to them by orthology.
Class: Pathway map

[Reactions]
* trans-Cinnamate => cis-3-(3-Carboxyethenyl)-3,5-cyclohexadiene-1,2-diol. trans-Cinnamate + Oxygen + NADH + H+ <=> cis-3-(3-Carboxyethenyl)-3,5-cyclohexadiene-1,2-diol + NAD+ (R06783, EC 1.14.12.19). Catalysed by 3-phenylpropionate/trans-cinnamate dioxygenase ferredoxin reductase component: Celly_2487.
* 5-Carboxymethyl-2-hydroxymuconate <=> 5-Carboxy-2-oxohept-3-enedioate (R04379, EC 5.3.3.10). Catalysed by 5-carboxymethyl-2-hydroxymuconate isomerase: Celly_1552.
* Phenylpropanoate => cis-3-(Carboxy-ethyl)-3,5-cyclo-hexadiene-1,2-diol. Phenylpropanoate + Oxygen + NADH + H+ <=> cis-3-(Carboxy-ethyl)-3,5-cyclo-hexadiene-1,2-diol + NAD+ (R06782, EC 1.14.12.19). Catalysed by 3-phenylpropionate/trans-cinnamate dioxygenase ferredoxin reductase component: Celly_2487.
